One subsystem of universe_bacteria (cdanielmachado/carveme), a genome-scale metabolic model of an organism or community that the file does not name: 10 reactions.
The model file names no subsystems; reactions are grouped by the subsystem or pathway that their identifiers have in BiGG, VMH, KEGG or MetaCyc, so a group may be only a fragment of its pathway.

1. Acetoacetyl-CoA:acetate CoA-transferase, EC 6.2.1.16
   Acetoacetate + ATP + CoA -> Acetoacetyl-CoA + AMP + Diphosphate  (cytosol)
   Rhea 16117, 16118; KEGG R01357; MetaNetX MNXR95136

2. Acetyl-CoA synthase (propionate), EC 6.2.1.17
   ATP + CoA + Propionate (n-C3:0) -> AMP + Propanoyl-CoA + Diphosphate  (cytosol)
   MetaNetX MNXR95222

3. PACPT_1
   CoA + Propionyladenylate <-> AMP + Propanoyl-CoA  (cytosol)

4. Propionyl-CoA carboxylase, EC 6.4.1.3
   ATP + Bicarbonate + Propanoyl-CoA -> ADP + H+ + (S)-Methylmalonyl-CoA + Phosphate  (cytosol)
   Rhea 23720, 23721; KEGG R01859; MetaNetX MNXR103100

5. PPNDH2
   FAD + Propanoyl-CoA <-> FADH2 + Propenoyl-CoA  (cytosol)

6. 3-Hydroxypropionyl-CoA hydro-lyase, EC 4.2.1.116, 4.2.1.17
   3-Hydroxypropionyl-CoA <-> H2O + Propenoyl-CoA  (cytosol)
   Rhea 26518, 26519; KEGG R03045; MetaNetX MNXR100691

7. APAT_1
   ATP + Propionate (n-C3:0) <-> Propionyladenylate + Diphosphate  (cytosol)

8. (S)-Methylmalonate semialdehyde:NAD+ oxidoreductase (CoA-propanoylating), EC 1.2.1.27
   CoA + (S)-Methylmalonate semialdehyde + NAD+ -> CO2 + NADH + Propanoyl-CoA  (cytosol)
   Rhea 31047, 31048; KEGG R00935; MetaNetX MNXR101666

9. 3-oxopropionyl-CoA:NAD+ oxidoreductase
   H+ + Malonyl CoA + NADPH -> 3-oxopropionyl-CoA + H2O + NADP+  (cytosol)
   KEGG R00744; MetaNetX MNXR102146

10. 3-hydroxypropionyl-CoA:NADP+ oxidoreductase, EC 1.1.1.-
   3-oxopropionyl-CoA + 2 H+ + NADPH -> 3-Hydroxypropionyl-CoA + NADP+  (cytosol)
   KEGG R04919; MetaNetX MNXR100685

Subsystem: Propanoate metabolism